stachyose degradation in Lactobacillus johnsonii ATCC 33200
Subsystem of Generated by homology with MetaCyc database (JunGeng/Microbiota-D3), a genome-scale metabolic model of Lactobacillus johnsonii ATCC 33200. It holds 4 reactions and 5 genes.

1. UTP-glucose-1-phosphate uridylyltransferase;UTP--glucose-1-phosphate uridylyltransferase;UDP-glucose pyrophosphorylase;UTPmdashglucose-1-phosphate uridylyltransferase;UTP:glucose-1-phosphate uridylyltransferase;UDP-galactose/glucose pyrophosphorylase;UDP-D-glucose pyrophosphorylase (GLUC1PURIDYLTRANS-RXN), EC 2.7.7.64, 2.7.7.9
   alpha-D-glucopyranose 1-phosphate + H+ + UTP <=> UDP-alpha-D-glucose + diphosphate  (system)
   Genes: WP_004895406.1
   Evidence: PMID 16829585

2. UDP-glucose 4-epimerase;UDP-galactose 4-epimerase;UDP-D-glucose/UDP-D-galactose 4-epimerase;UDP-glucose-4-epimerase (UDPGLUCEPIM-RXN), EC 5.1.3.2
   UDP-alpha-D-glucose <=> UDP-alpha-D-galactose  (system)
   Genes: WP_004893395.1 or WP_004893899.1

3. raffinose alpha-galactosidase;raffinose galactohydrolase (RXN-11502)
   raffinose + H2O => alpha-D-galactopyranose + sucrose  (system)
   Genes: WP_004895942.1
   Evidence: PMID 16662141

4. galactokinase (GALACTOKIN-RXN), EC 2.7.1.6
   alpha-D-galactopyranose + ATP <=> ADP + alpha-D-galactose 1-phosphate + H+  (system)
   Genes: WP_004893912.1

Genes: WP_004895406.1, WP_004893912.1, WP_004895942.1, WP_004893395.1, WP_004893899.1